One subsystem of reduced_model_S29 (LewisLabUCSD/iCHO3K), a genome-scale metabolic model of an organism or community that the file does not name: 751 reactions and 163 genes (part 4 of 5).

reaction | equation | compartment | EC | gene rule | PMID
Y+LAT2 Utilized transport | ornithine [cytosol] + sodium [extracellular space] + l-isoleucine [extracellular space] → ornithine [extracellular space] + l-isoleucine [cytosol] + sodium [cytosol] | several | - | Slc7a6 and Slc3a2 | -
Amino Acid-Polyamine-Organocation (APC) TCDB:2.A.3.8.15 | l-isoleucine [cytosol] + l-argininium(1+) [extracellular space] → l-argininium(1+) [cytosol] + l-isoleucine [extracellular space] | several | - | (Slc7a6 or Slc7a9) and Slc3a2 | -
Y+LAT2 Utilized transport | l-histidine [cytosol] + sodium [extracellular space] + l-isoleucine [extracellular space] → l-isoleucine [cytosol] + sodium [cytosol] + l-histidine [extracellular space] | several | - | Slc7a6 and Slc3a2 | -
Amino Acid-Polyamine-Organocation (APC) TCDB:2.A.3.8.15 | ornithine [extracellular space] + l-isoleucine [cytosol] → ornithine [cytosol] + l-isoleucine [extracellular space] | several | - | (Slc7a6 or Slc7a9) and Slc3a2 | -
Y+LAT2 Utilized transport | l-citrulline [cytosol] + sodium [extracellular space] + l-isoleucine [extracellular space] → l-isoleucine [cytosol] + sodium [cytosol] + l-citrulline [extracellular space] | several | - | Slc7a6 and Slc3a2 | -
Y+LAT2 Utilized transport | ornithine [cytosol] + glycine [extracellular space] + sodium [extracellular space] → ornithine [extracellular space] + glycine [cytosol] + sodium [cytosol] | several | - | Slc7a6 and Slc3a2 | -
Amino Acid-Polyamine-Organocation (APC) TCDB:2.A.3.8.15 | ornithine [extracellular space] + l-serine [cytosol] → ornithine [cytosol] + l-serine [extracellular space] | several | - | (Slc7a6 or Slc7a9) and Slc3a2 | -
Y+LAT2 Utilized transport | ornithine [cytosol] + sodium [extracellular space] + l-serine [extracellular space] → ornithine [extracellular space] + l-serine [cytosol] + sodium [cytosol] | several | - | Slc7a6 and Slc3a2 | -
Amino Acid-Polyamine-Organocation (APC) TCDB:2.A.3.8.15 | ornithine [extracellular space] + l-methionine [cytosol] → ornithine [cytosol] + l-methionine [extracellular space] | several | - | (Slc7a6 or Slc7a9) and Slc3a2 | -
L-methionine transport in via sodium symport | sodium [extracellular space] + l-methionine [extracellular space] → l-methionine [cytosol] + sodium [cytosol] | several | - | Slc38a1 or Slc38a2 or Slc38a4 | -
Amino Acid-Polyamine-Organocation (APC) TCDB:2.A.3.8.1 | l-methionine [cytosol] + l-serine [extracellular space] ⇌ l-serine [cytosol] + l-methionine [extracellular space] | several | - | Slc7a5 | -
Amino Acid-Polyamine-Organocation (APC) TCDB:2.A.3.8.1 | l-tryptophan [cytosol] + l-methionine [extracellular space] ⇌ l-methionine [cytosol] + l-tryptophan [extracellular space] | several | - | Slc7a5 | -
Amino Acid-Polyamine-Organocation (APC) TCDB:2.A.3.8.1 | l-tyrosine [cytosol] + l-methionine [extracellular space] ⇌ l-methionine [cytosol] + l-tyrosine [extracellular space] | several | - | Slc7a5 | -
Amino Acid-Polyamine-Organocation (APC) TCDB:2.A.3.8.1 | l-proline [cytosol] + l-methionine [extracellular space] ⇌ l-methionine [cytosol] + l-proline [extracellular space] | several | - | Slc7a5 | -
Amino Acid-Polyamine-Organocation (APC) TCDB:2.A.3.8.1 | l-valine [cytosol] + l-methionine [extracellular space] ⇌ l-methionine [cytosol] + l-valine [extracellular space] | several | - | Slc7a5 | -
Amino Acid-Polyamine-Organocation (APC) TCDB:2.A.3.8.1 | l-threonine [cytosol] + l-methionine [extracellular space] ⇌ l-methionine [cytosol] + l-threonine [extracellular space] | several | - | Slc7a5 | -
Y+LAT2 Utilized transport | l-methionine [cytosol] + sodium [extracellular space] + l-serine [extracellular space] → l-serine [cytosol] + sodium [cytosol] + l-methionine [extracellular space] | several | - | Slc7a6 and Slc3a2 | -
Y+LAT2 Utilized transport | l-serine [cytosol] + sodium [extracellular space] + l-methionine [extracellular space] → l-methionine [cytosol] + sodium [cytosol] + l-serine [extracellular space] | several | - | Slc7a6 and Slc3a2 | -
Y+LAT2 Utilized transport | l-methionine [cytosol] + sodium [extracellular space] + l-tryptophan [extracellular space] → l-tryptophan [cytosol] + sodium [cytosol] + l-methionine [extracellular space] | several | - | Slc7a6 and Slc3a2 | -
Y+LAT2 Utilized transport | l-tryptophan [cytosol] + sodium [extracellular space] + l-methionine [extracellular space] → l-methionine [cytosol] + sodium [cytosol] + l-tryptophan [extracellular space] | several | - | Slc7a6 and Slc3a2 | -
Y+LAT2 Utilized transport | l-methionine [cytosol] + sodium [extracellular space] + l-phenylalanine [extracellular space] → l-phenylalanine [cytosol] + sodium [cytosol] + l-methionine [extracellular space] | several | - | Slc7a6 and Slc3a2 | -
Y+LAT2 Utilized transport | l-phenylalanine [cytosol] + sodium [extracellular space] + l-methionine [extracellular space] → l-methionine [cytosol] + sodium [cytosol] + l-phenylalanine [extracellular space] | several | - | Slc7a6 and Slc3a2 | -
Y+LAT2 Utilized transport | l-methionine [cytosol] + sodium [extracellular space] + l-tyrosine [extracellular space] → l-tyrosine [cytosol] + sodium [cytosol] + l-methionine [extracellular space] | several | - | Slc7a6 and Slc3a2 | -
Y+LAT2 Utilized transport | l-tyrosine [cytosol] + sodium [extracellular space] + l-methionine [extracellular space] → l-methionine [cytosol] + sodium [cytosol] + l-tyrosine [extracellular space] | several | - | Slc7a6 and Slc3a2 | -
Y+LAT2 Utilized transport | l-methionine [cytosol] + sodium [extracellular space] + l-proline [extracellular space] → l-proline [cytosol] + sodium [cytosol] + l-methionine [extracellular space] | several | - | Slc7a6 and Slc3a2 | -
Y+LAT2 Utilized transport | l-proline [cytosol] + sodium [extracellular space] + l-methionine [extracellular space] → l-methionine [cytosol] + sodium [cytosol] + l-proline [extracellular space] | several | - | Slc7a6 and Slc3a2 | -
Y+LAT2 Utilized transport | l-methionine [cytosol] + sodium [extracellular space] + l-valine [extracellular space] → l-valine [cytosol] + sodium [cytosol] + l-methionine [extracellular space] | several | - | Slc7a6 and Slc3a2 | -
Y+LAT2 Utilized transport | l-valine [cytosol] + sodium [extracellular space] + l-methionine [extracellular space] → l-methionine [cytosol] + sodium [cytosol] + l-valine [extracellular space] | several | - | Slc7a6 and Slc3a2 | -
Y+LAT2 Utilized transport | l-methionine [cytosol] + sodium [extracellular space] + l-threonine [extracellular space] → l-threonine [cytosol] + sodium [cytosol] + l-methionine [extracellular space] | several | - | Slc7a6 and Slc3a2 | -
Y+LAT2 Utilized transport | l-threonine [cytosol] + sodium [extracellular space] + l-methionine [extracellular space] → l-methionine [cytosol] + sodium [cytosol] + l-threonine [extracellular space] | several | - | Slc7a6 and Slc3a2 | -
L-serine/L-threonine Na-dependent exchange (Thr-L in) | l-serine [cytosol] + sodium [extracellular space] + l-threonine [extracellular space] → l-threonine [cytosol] + sodium [cytosol] + l-serine [extracellular space] | several | - | Slc1a5 | -
L-serine via sodium symport | sodium [extracellular space] + l-serine [extracellular space] → l-serine [cytosol] + sodium [cytosol] | several | - | Slc38a1 or Slc38a2 or Slc38a4 | -
Amino Acid-Polyamine-Organocation (APC) TCDB:2.A.3.8.1 | l-tryptophan [cytosol] + l-serine [extracellular space] ⇌ l-serine [cytosol] + l-tryptophan [extracellular space] | several | - | Slc7a5 | -
Amino Acid-Polyamine-Organocation (APC) TCDB:2.A.3.8.1 | l-tyrosine [cytosol] + l-serine [extracellular space] ⇌ l-serine [cytosol] + l-tyrosine [extracellular space] | several | - | Slc7a5 | -
Amino Acid-Polyamine-Organocation (APC) TCDB:2.A.3.8.1 | l-proline [cytosol] + l-serine [extracellular space] ⇌ l-serine [cytosol] + l-proline [extracellular space] | several | - | Slc7a5 | -
Na+/Proline-L symporter | sodium [extracellular space] + l-proline [extracellular space] → l-proline [cytosol] + sodium [cytosol] | several | - | Slc38a1 or Slc38a2 or Slc38a4 | -
Amino Acid-Polyamine-Organocation (APC) TCDB:2.A.3.8.1 | l-proline [cytosol] + l-tryptophan [extracellular space] ⇌ l-tryptophan [cytosol] + l-proline [extracellular space] | several | - | Slc7a5 | -
Amino Acid-Polyamine-Organocation (APC) TCDB:2.A.3.8.1 | l-proline [cytosol] + l-phenylalanine [extracellular space] ⇌ l-phenylalanine [cytosol] + l-proline [extracellular space] | several | - | Slc7a5 | -
Amino Acid-Polyamine-Organocation (Apc) Tcdb:2.A.3.8.1 | l-tyrosine [cytosol] + l-phenylalanine [extracellular space] ⇌ l-phenylalanine [cytosol] + l-tyrosine [extracellular space] | several | - | Slc7a5 | -
Amino Acid-Polyamine-Organocation (Apc) Tcdb:2.A.3.8.1 | l-valine [cytosol] + l-phenylalanine [extracellular space] ⇌ l-phenylalanine [cytosol] + l-valine [extracellular space] | several | - | Slc7a5 | -
Amino Acid-Polyamine-Organocation (Apc) Tcdb:2.A.3.8.1 | l-threonine [cytosol] + l-phenylalanine [extracellular space] ⇌ l-phenylalanine [cytosol] + l-threonine [extracellular space] | several | - | Slc7a5 | -
Y+LAT2 Utilized transport | l-phenylalanine [cytosol] + sodium [extracellular space] + l-serine [extracellular space] → l-serine [cytosol] + sodium [cytosol] + l-phenylalanine [extracellular space] | several | - | Slc7a6 and Slc3a2 | -
L-phenylalanine transport in via sodium symport | sodium [extracellular space] + l-phenylalanine [extracellular space] → l-phenylalanine [cytosol] + sodium [cytosol] | several | - | Slc38a2 | -
Y+LAT2 Utilized transport | l-phenylalanine [cytosol] + sodium [extracellular space] + l-tryptophan [extracellular space] → l-tryptophan [cytosol] + sodium [cytosol] + l-phenylalanine [extracellular space] | several | - | Slc7a6 and Slc3a2 | -
Y+LAT2 Utilized transport | l-serine [cytosol] + sodium [extracellular space] + l-phenylalanine [extracellular space] → l-phenylalanine [cytosol] + sodium [cytosol] + l-serine [extracellular space] | several | - | Slc7a6 and Slc3a2 | -
Y+LAT2 Utilized transport | l-phenylalanine [cytosol] + sodium [extracellular space] + l-tyrosine [extracellular space] → l-tyrosine [cytosol] + sodium [cytosol] + l-phenylalanine [extracellular space] | several | - | Slc7a6 and Slc3a2 | -
Y+LAT2 Utilized transport | l-tryptophan [cytosol] + sodium [extracellular space] + l-phenylalanine [extracellular space] → l-phenylalanine [cytosol] + sodium [cytosol] + l-tryptophan [extracellular space] | several | - | Slc7a6 and Slc3a2 | -
Y+LAT2 Utilized transport | l-phenylalanine [cytosol] + sodium [extracellular space] + l-proline [extracellular space] → l-proline [cytosol] + sodium [cytosol] + l-phenylalanine [extracellular space] | several | - | Slc7a6 and Slc3a2 | -
Y+LAT2 Utilized transport | l-tyrosine [cytosol] + sodium [extracellular space] + l-phenylalanine [extracellular space] → l-phenylalanine [cytosol] + sodium [cytosol] + l-tyrosine [extracellular space] | several | - | Slc7a6 and Slc3a2 | -
Y+LAT2 Utilized transport | l-phenylalanine [cytosol] + sodium [extracellular space] + l-valine [extracellular space] → l-valine [cytosol] + sodium [cytosol] + l-phenylalanine [extracellular space] | several | - | Slc7a6 and Slc3a2 | -
Y+LAT2 Utilized transport | l-proline [cytosol] + sodium [extracellular space] + l-phenylalanine [extracellular space] → l-phenylalanine [cytosol] + sodium [cytosol] + l-proline [extracellular space] | several | - | Slc7a6 and Slc3a2 | -
Y+LAT2 Utilized transport | l-phenylalanine [cytosol] + sodium [extracellular space] + l-threonine [extracellular space] → l-threonine [cytosol] + sodium [cytosol] + l-phenylalanine [extracellular space] | several | - | Slc7a6 and Slc3a2 | -
Y+LAT2 Utilized transport | l-valine [cytosol] + sodium [extracellular space] + l-phenylalanine [extracellular space] → l-phenylalanine [cytosol] + sodium [cytosol] + l-valine [extracellular space] | several | - | Slc7a6 and Slc3a2 | -
Amino Acid-Polyamine-Organocation (APC) TCDB:2.A.3.8.15 | ornithine [extracellular space] + l-phenylalanine [cytosol] → ornithine [cytosol] + l-phenylalanine [extracellular space] | several | - | (Slc7a6 or Slc7a9) and Slc3a2 | -
Y+LAT2 Utilized transport | ornithine [cytosol] + sodium [extracellular space] + l-methionine [extracellular space] → ornithine [extracellular space] + l-methionine [cytosol] + sodium [cytosol] | several | - | Slc7a6 and Slc3a2 | -
Amino Acid-Polyamine-Organocation (APC) TCDB:2.A.3.8.15 | ornithine [extracellular space] + l-tryptophan [cytosol] → ornithine [cytosol] + l-tryptophan [extracellular space] | several | - | (Slc7a6 or Slc7a9) and Slc3a2 | -
Y+LAT2 Utilized transport | ornithine [cytosol] + sodium [extracellular space] + l-tryptophan [extracellular space] → ornithine [extracellular space] + l-tryptophan [cytosol] + sodium [cytosol] | several | - | Slc7a6 and Slc3a2 | -
Amino Acid-Polyamine-Organocation (APC) TCDB:2.A.3.8.15 | ornithine [extracellular space] + l-tyrosine [cytosol] → ornithine [cytosol] + l-tyrosine [extracellular space] | several | - | (Slc7a6 or Slc7a9) and Slc3a2 | -
Y+LAT2 Utilized transport | ornithine [cytosol] + sodium [extracellular space] + l-phenylalanine [extracellular space] → ornithine [extracellular space] + l-phenylalanine [cytosol] + sodium [cytosol] | several | - | Slc7a6 and Slc3a2 | -
Amino Acid-Polyamine-Organocation (APC) TCDB:2.A.3.8.15 | ornithine [extracellular space] + l-proline [cytosol] → ornithine [cytosol] + l-proline [extracellular space] | several | - | (Slc7a6 or Slc7a9) and Slc3a2 | -
Y+LAT2 Utilized transport | ornithine [cytosol] + sodium [extracellular space] + l-tyrosine [extracellular space] → ornithine [extracellular space] + l-tyrosine [cytosol] + sodium [cytosol] | several | - | Slc7a6 and Slc3a2 | -
Amino Acid-Polyamine-Organocation (APC) TCDB:2.A.3.8.15 | ornithine [extracellular space] + l-valine [cytosol] → ornithine [cytosol] + l-valine [extracellular space] | several | - | (Slc7a6 or Slc7a9) and Slc3a2 | -
Y+LAT2 Utilized transport | ornithine [cytosol] + sodium [extracellular space] + l-proline [extracellular space] → ornithine [extracellular space] + l-proline [cytosol] + sodium [cytosol] | several | - | Slc7a6 and Slc3a2 | -
Amino Acid-Polyamine-Organocation (APC) TCDB:2.A.3.8.15 | ornithine [extracellular space] + l-threonine [cytosol] → ornithine [cytosol] + l-threonine [extracellular space] | several | - | (Slc7a6 or Slc7a9) and Slc3a2 | -
Y+LAT2 Utilized transport | ornithine [cytosol] + sodium [extracellular space] + l-valine [extracellular space] → ornithine [extracellular space] + l-valine [cytosol] + sodium [cytosol] | several | - | Slc7a6 and Slc3a2 | -
Amino Acid-Polyamine-Organocation (APC) TCDB:2.A.3.8.15 | ornithine [extracellular space] + l-homoserine [cytosol] → ornithine [cytosol] + l-homoserine [extracellular space] | several | - | (Slc7a6 or Slc7a9) and Slc3a2 | -
Y+LAT2 Utilized transport | ornithine [cytosol] + sodium [extracellular space] + l-threonine [extracellular space] → ornithine [extracellular space] + l-threonine [cytosol] + sodium [cytosol] | several | - | Slc7a6 and Slc3a2 | -
L-serine/L-threonine Na-dependent exchange (Ser-L in) | l-threonine [cytosol] + sodium [extracellular space] + l-serine [extracellular space] → l-serine [cytosol] + sodium [cytosol] + l-threonine [extracellular space] | several | - | Slc1a5 | -
Amino Acid-Polyamine-Organocation (APC) TCDB:2.A.3.8.1 | l-valine [cytosol] + l-serine [extracellular space] ⇌ l-serine [cytosol] + l-valine [extracellular space] | several | - | Slc7a5 | -
Amino Acid-Polyamine-Organocation (APC) TCDB:2.A.3.8.1 | l-threonine [cytosol] + l-serine [extracellular space] ⇌ l-serine [cytosol] + l-threonine [extracellular space] | several | - | Slc7a5 | -
Y+LAT2 Utilized transport | l-serine [cytosol] + sodium [extracellular space] + l-tryptophan [extracellular space] → l-tryptophan [cytosol] + sodium [cytosol] + l-serine [extracellular space] | several | - | Slc7a6 and Slc3a2 | -
Y+LAT2 Utilized transport | l-tryptophan [cytosol] + sodium [extracellular space] + l-serine [extracellular space] → l-serine [cytosol] + sodium [cytosol] + l-tryptophan [extracellular space] | several | - | Slc7a6 and Slc3a2 | -
Y+LAT2 Utilized transport | l-serine [cytosol] + sodium [extracellular space] + l-tyrosine [extracellular space] → l-tyrosine [cytosol] + sodium [cytosol] + l-serine [extracellular space] | several | - | Slc7a6 and Slc3a2 | -
Y+LAT2 Utilized transport | l-tyrosine [cytosol] + sodium [extracellular space] + l-serine [extracellular space] → l-serine [cytosol] + sodium [cytosol] + l-tyrosine [extracellular space] | several | - | Slc7a6 and Slc3a2 | -
Y+LAT2 Utilized transport | l-serine [cytosol] + sodium [extracellular space] + l-proline [extracellular space] → l-proline [cytosol] + sodium [cytosol] + l-serine [extracellular space] | several | - | Slc7a6 and Slc3a2 | -
Amino Acid-Polyamine-Organocation (APC) TCDB:2.A.3.8.1 | l-proline [cytosol] + l-tyrosine [extracellular space] ⇌ l-tyrosine [cytosol] + l-proline [extracellular space] | several | - | Slc7a5 | -
Amino Acid-Polyamine-Organocation (APC) TCDB:2.A.3.8.1 | l-valine [cytosol] + l-proline [extracellular space] ⇌ l-proline [cytosol] + l-valine [extracellular space] | several | - | Slc7a5 and Slc3a2 | -
Amino Acid-Polyamine-Organocation (APC) TCDB:2.A.3.8.1 | l-threonine [cytosol] + l-proline [extracellular space] ⇌ l-proline [cytosol] + l-threonine [extracellular space] | several | - | Slc7a5 and Slc3a2 | -
Y+LAT2 Utilized transport | l-proline [cytosol] + sodium [extracellular space] + l-serine [extracellular space] → l-serine [cytosol] + sodium [cytosol] + l-proline [extracellular space] | several | - | Slc7a6 and Slc3a2 | -
Y+LAT2 Utilized transport | l-tryptophan [cytosol] + sodium [extracellular space] + l-proline [extracellular space] → l-proline [cytosol] + sodium [cytosol] + l-tryptophan [extracellular space] | several | - | Slc7a6 and Slc3a2 | -
Y+LAT2 Utilized transport | l-proline [cytosol] + sodium [extracellular space] + l-tryptophan [extracellular space] → l-tryptophan [cytosol] + sodium [cytosol] + l-proline [extracellular space] | several | - | Slc7a6 and Slc3a2 | -
Y+LAT2 Utilized transport | l-tyrosine [cytosol] + sodium [extracellular space] + l-proline [extracellular space] → l-proline [cytosol] + sodium [cytosol] + l-tyrosine [extracellular space] | several | - | Slc7a6 and Slc3a2 | -
Y+LAT2 Utilized transport | l-proline [cytosol] + sodium [extracellular space] + l-tyrosine [extracellular space] → l-tyrosine [cytosol] + sodium [cytosol] + l-proline [extracellular space] | several | - | Slc7a6 and Slc3a2 | -
Y+LAT2 Utilized transport | l-valine [cytosol] + sodium [extracellular space] + l-proline [extracellular space] → l-proline [cytosol] + sodium [cytosol] + l-valine [extracellular space] | several | - | Slc7a6 and Slc3a2 | -
Y+LAT2 Utilized transport | l-proline [cytosol] + sodium [extracellular space] + l-valine [extracellular space] → l-valine [cytosol] + sodium [cytosol] + l-proline [extracellular space] | several | - | Slc7a6 and Slc3a2 | -
Y+LAT2 Utilized transport | l-threonine [cytosol] + sodium [extracellular space] + l-proline [extracellular space] → l-proline [cytosol] + sodium [cytosol] + l-threonine [extracellular space] | several | - | Slc7a6 and Slc3a2 | -
Y+LAT2 Utilized transport | l-proline [cytosol] + sodium [extracellular space] + l-threonine [extracellular space] → l-threonine [cytosol] + sodium [cytosol] + l-proline [extracellular space] | several | - | Slc7a6 and Slc3a2 | -
Amino Acid-Polyamine-Organocation (APC) TCDB:2.A.3.8.1 | l-threonine [cytosol] + l-tryptophan [extracellular space] ⇌ l-tryptophan [cytosol] + l-threonine [extracellular space] | several | - | Slc7a5 | -
L-threonine via sodium symport | sodium [extracellular space] + l-threonine [extracellular space] → l-threonine [cytosol] + sodium [cytosol] | several | - | Slc38a1 or Slc38a2 or Slc38a4 | -
Amino Acid-Polyamine-Organocation (APC) TCDB:2.A.3.8.1 | l-threonine [cytosol] + l-tyrosine [extracellular space] ⇌ l-tyrosine [cytosol] + l-threonine [extracellular space] | several | - | Slc7a5 | -
Amino Acid-Polyamine-Organocation (APC) TCDB:2.A.3.8.1 | l-threonine [cytosol] + l-valine [extracellular space] ⇌ l-valine [cytosol] + l-threonine [extracellular space] | several | - | Slc7a5 and Slc3a2 | -
Y+LAT2 Utilized transport | l-tryptophan [cytosol] + sodium [extracellular space] + l-threonine [extracellular space] → l-threonine [cytosol] + sodium [cytosol] + l-tryptophan [extracellular space] | several | - | Slc7a6 and Slc3a2 | -
Y+LAT2 Utilized transport | l-threonine [cytosol] + sodium [extracellular space] + l-tryptophan [extracellular space] → l-tryptophan [cytosol] + sodium [cytosol] + l-threonine [extracellular space] | several | - | Slc7a6 and Slc3a2 | -
Y+LAT2 Utilized transport | l-tyrosine [cytosol] + sodium [extracellular space] + l-threonine [extracellular space] → l-threonine [cytosol] + sodium [cytosol] + l-tyrosine [extracellular space] | several | - | Slc7a6 and Slc3a2 | -
Y+LAT2 Utilized transport | l-threonine [cytosol] + sodium [extracellular space] + l-phenylalanine [extracellular space] → l-phenylalanine [cytosol] + sodium [cytosol] + l-threonine [extracellular space] | several | - | Slc7a6 and Slc3a2 | -
Y+LAT2 Utilized transport | l-valine [cytosol] + sodium [extracellular space] + l-threonine [extracellular space] → l-threonine [cytosol] + sodium [cytosol] + l-valine [extracellular space] | several | - | Slc7a6 and Slc3a2 | -
Y+LAT2 Utilized transport | l-threonine [cytosol] + sodium [extracellular space] + l-tyrosine [extracellular space] → l-tyrosine [cytosol] + sodium [cytosol] + l-threonine [extracellular space] | several | - | Slc7a6 and Slc3a2 | -
Y+LAT2 Utilized transport | l-lysinium(1+) [cytosol] + sodium [extracellular space] + l-threonine [extracellular space] → l-threonine [cytosol] + sodium [cytosol] + l-lysinium(1+) [extracellular space] | several | - | Slc7a6 and Slc3a2 | -
Amino Acid-Polyamine-Organocation (APC) TCDB:2.A.3.8.15 | l-proline [cytosol] + l-lysinium(1+) [extracellular space] → l-lysinium(1+) [cytosol] + l-proline [extracellular space] | several | - | (Slc7a6 or Slc7a9) and Slc3a2 | -
Y+LAT2 Utilized transport | l-lysinium(1+) [cytosol] + sodium [extracellular space] + l-valine [extracellular space] → l-valine [cytosol] + sodium [cytosol] + l-lysinium(1+) [extracellular space] | several | - | Slc7a6 and Slc3a2 | -
Amino Acid-Polyamine-Organocation (APC) TCDB:2.A.3.8.15 | l-valine [cytosol] + l-lysinium(1+) [extracellular space] → l-lysinium(1+) [cytosol] + l-valine [extracellular space] | several | - | (Slc7a6 or Slc7a9) and Slc3a2 | -
Amino Acid-Polyamine-Organocation (APC) TCDB:2.A.3.8.1 | l-valine [cytosol] + l-tryptophan [extracellular space] ⇌ l-tryptophan [cytosol] + l-valine [extracellular space] | several | - | Slc7a5 | -
Amino Acid-Polyamine-Organocation (APC) TCDB:2.A.3.8.1 | l-tyrosine [cytosol] + l-tryptophan [extracellular space] ⇌ l-tryptophan [cytosol] + l-tyrosine [extracellular space] | several | - | Slc7a5 | -
Y+LAT2 Utilized transport | l-tryptophan [cytosol] + sodium [extracellular space] + l-tyrosine [extracellular space] → l-tyrosine [cytosol] + sodium [cytosol] + l-tryptophan [extracellular space] | several | - | Slc7a6 and Slc3a2 | -
Y+LAT2 Utilized transport | l-tyrosine [cytosol] + sodium [extracellular space] + l-tryptophan [extracellular space] → l-tryptophan [cytosol] + sodium [cytosol] + l-tyrosine [extracellular space] | several | - | Slc7a6 and Slc3a2 | -
Y+LAT2 Utilized transport | l-tryptophan [cytosol] + sodium [extracellular space] + l-valine [extracellular space] → l-valine [cytosol] + sodium [cytosol] + l-tryptophan [extracellular space] | several | - | Slc7a6 and Slc3a2 | -
Y+LAT2 Utilized transport | l-valine [cytosol] + sodium [extracellular space] + l-tryptophan [extracellular space] → l-tryptophan [cytosol] + sodium [cytosol] + l-valine [extracellular space] | several | - | Slc7a6 and Slc3a2 | -
Amino Acid-Polyamine-Organocation (APC) TCDB:2.A.3.8.1 | l-valine [cytosol] + l-tyrosine [extracellular space] ⇌ l-tyrosine [cytosol] + l-valine [extracellular space] | several | - | Slc7a5 | -
Y+LAT2 Utilized transport | l-tyrosine [cytosol] + sodium [extracellular space] + l-valine [extracellular space] → l-valine [cytosol] + sodium [cytosol] + l-tyrosine [extracellular space] | several | - | Slc7a6 and Slc3a2 | -
Y+LAT2 Utilized transport | l-valine [cytosol] + sodium [extracellular space] + l-tyrosine [extracellular space] → l-tyrosine [cytosol] + sodium [cytosol] + l-valine [extracellular space] | several | - | Slc7a6 and Slc3a2 | -
Y+LAT2 Utilized transport | l-serine [cytosol] + sodium [extracellular space] + l-valine [extracellular space] → l-valine [cytosol] + sodium [cytosol] + l-serine [extracellular space] | several | - | Slc7a6 and Slc3a2 | -
Y+LAT2 Utilized transport | l-valine [cytosol] + sodium [extracellular space] + l-serine [extracellular space] → l-serine [cytosol] + sodium [cytosol] + l-valine [extracellular space] | several | - | Slc7a6 and Slc3a2 | -
Y+LAT2 Utilized transport | l-threonine [cytosol] + sodium [extracellular space] + l-valine [extracellular space] → l-valine [cytosol] + sodium [cytosol] + l-threonine [extracellular space] | several | - | Slc7a6 and Slc3a2 | -
Y+LAT2 Utilized transport | l-histidine [cytosol] + sodium [extracellular space] + l-threonine [extracellular space] → l-threonine [cytosol] + sodium [cytosol] + l-histidine [extracellular space] | several | - | Slc7a6 and Slc3a2 | -
Amino Acid-Polyamine-Organocation (APC) TCDB:2.A.3.8.15 | l-threonine [cytosol] + l-lysinium(1+) [extracellular space] → l-lysinium(1+) [cytosol] + l-threonine [extracellular space] | several | - | (Slc7a6 or Slc7a9) and Slc3a2 | -
Amino Acid-Polyamine-Organocation (APC) TCDB:2.A.3.8.15 | l-threonine [cytosol] + l-argininium(1+) [extracellular space] → l-argininium(1+) [cytosol] + l-threonine [extracellular space] | several | - | (Slc7a6 or Slc7a9) and Slc3a2 | -
Amino Acid-Polyamine-Organocation (APC) TCDB:2.A.3.8.15 | l-valine [cytosol] + l-argininium(1+) [extracellular space] → l-argininium(1+) [cytosol] + l-valine [extracellular space] | several | - | (Slc7a6 or Slc7a9) and Slc3a2 | -
CO transporter via diffusion | carbon monoxide [cytosol] ⇌ carbon monoxide [extracellular space] | several | - | - | -
xenobiotic transport | coumarin; 2h-1-benzopyran-2-one [extracellular space] ⇌ coumarin; 2h-1-benzopyran-2-one [cytosol] | several | - | Slco3a1 | -
chondroitin sulfate A transport, golgi to extracellular | chondroitin sulfate a (galnac4s-glca) proteoglycan [Golgi apparatus] → chondroitin sulfate a (galnac4s-glca) proteoglycan [extracellular space] | several | - | - | -
chondroitin sulfate B transport, golgi to extracellular | chondroitin sulfate b / dermatan sulfate (idoa2s-galnac4s) proteoglycan [Golgi apparatus] → chondroitin sulfate b / dermatan sulfate (idoa2s-galnac4s) proteoglycan [extracellular space] | several | - | - | -
chondroitin sulfate C transport, golgi to extracellular | chondroitin sulfate c (galnac6s-glca) proteoglycan [Golgi apparatus] → chondroitin sulfate c (galnac6s-glca) proteoglycan [extracellular space] | several | - | - | -
chondroitin sulfate D transport, golgi to extracellular | chondroitin sulfate d (glcnac6s-glca2s) proteoglycan [Golgi apparatus] → chondroitin sulfate d (glcnac6s-glca2s) proteoglycan [extracellular space] | several | - | - | -
chondroitin sulfate E transport, golgi to extracellular | chondroitin sulfate e (galnac4,6dis-glca) proteoglycan [Golgi apparatus] → chondroitin sulfate e (galnac4,6dis-glca) proteoglycan [extracellular space] | several | - | - | -
Cyanide transport via diffusion (extracellular to cytosol) | hydrogen cyanide [extracellular space] ⇌ hydrogen cyanide [cytosol] | several | - | - | -
cytidine facilated transport in cytosol | cytidine [extracellular space] ⇌ cytidine [cytosol] | several | - | Slc29a2 or LOC100754792 | -
deoxyadenosine transport via diffusion | deoxyadenosine [extracellular space] ⇌ deoxyadenosine [cytosol] | several | - | Slc29a2 | -
dehydroascorbate transport (uniport) | dehydroascorbate [extracellular space] ⇌ dehydroascorbate [cytosol] | several | - | LOC100770570 or Slc2a1 | -
deoxyinosine transport via diffusion | deoxyinosine [extracellular space] ⇌ deoxyinosine [cytosol] | several | - | Slc29a2 | -
D-lactate transport via proton symport | H+ [extracellular space] + (r)-lactate [extracellular space] ⇌ H+ [cytosol] + (r)-lactate [cytosol] | several | - | Slc16a7 or Slc16a8 or Slc16a1 or Slc16a3 | -
2,6 dimethylheptanoyl carnitine transport | 2,6 dimethylheptanoyl carnitine [cytosol] ⇌ 2,6 dimethylheptanoyl carnitine [extracellular space] | several | - | - | -
EDRxns036 | (5z,9e,14z)-(8xi,11r,12s)-11,12-epoxy-8-hydroxyicosa-5,9,14-trienoate [cytosol] ⇌ (5z,9e,14z)-(8xi,11r,12s)-11,12-epoxy-8-hydroxyicosa-5,9,14-trienoate [extracellular space] | several | - | Slc27a1 | -
estradiol glucuronide transport via bicarbonate countertransport | bicarbonate [cytosol] + 17beta-estradiol 3-glucosiduronic acid [extracellular space] ⇌ bicarbonate [extracellular space] + 17beta-estradiol 3-glucosiduronic acid [cytosol] | several | - | Slco1b3 or Slco4a1 or Slco1c1 | -
estrone 3-sulfate transport via bicarbonate countertransport | bicarbonate [cytosol] + estrone 3-sulfate [extracellular space] ⇌ bicarbonate [extracellular space] + estrone 3-sulfate [cytosol] | several | - | LOC100771487 or Slco1b3 or LOC100771780 or Slco4c1 or Slco2b1 or Slco1c1 or Slco3a1 or Slco4a1 | -
prostaglandin transport via bicarbonate countertransport | bicarbonate [cytosol] + prostaglandin e1 [extracellular space] ⇌ bicarbonate [extracellular space] + prostaglandin e1 [cytosol] | several | - | Slco3a1 or Slco2a1 | -
prostaglandin transport via bicarbonate countertransport | bicarbonate [cytosol] + prostaglandin e2 [extracellular space] ⇌ bicarbonate [extracellular space] + prostaglandin e2 [cytosol] | several | - | LOC100771487 or LOC100771780 or Slco1b3 or Slco4a1 or Slco2b1 or Slco3a1 or Slco2a1 | -
taurocholate transport via bicarbonate countertransport | bicarbonate [cytosol] + taurocholic acid c26h45no7s [extracellular space] ⇌ bicarbonate [extracellular space] + taurocholic acid c26h45no7s [cytosol] | several | - | LOC100771487 or LOC100771780 or Slco1b3 or Slco2b1 or Slco4a1 | -
T4 transport via bicarbonate countertransport | bicarbonate [cytosol] + l-thyroxine [extracellular space] ⇌ bicarbonate [extracellular space] + l-thyroxine [cytosol] | several | - | LOC100771487 or LOC100771780 or Slco1b3 or Slco1c1 or Slco2b1 or Slco4a1 | -
T3 transport via bicarbonate countertransport | bicarbonate [cytosol] + triiodothyronine [extracellular space] ⇌ bicarbonate [extracellular space] + triiodothyronine [cytosol] | several | - | LOC100771487 or LOC100771780 or Slco1b3 or Slco4a1 or Slco4c1 or Slco1c1 | -
Resistance-Nodulation-Cell Division (RND) TCDB:2.A.60.1.14 | bicarbonate [cytosol] + glutathionyl-leuc4 [cytosol] + ursodeoxycholate [extracellular space] ⇌ bicarbonate [extracellular space] + glutathionyl-leuc4 [extracellular space] + ursodeoxycholate [cytosol] | several | - | LOC100771780 | -
Resistance-Nodulation-Cell Division (RND) TCDB:2.A.60.1.14 | bicarbonate [cytosol] + ursodeoxycholate [extracellular space] + s-glutathionyl-2-4-dinitrobenzene [cytosol] ⇌ bicarbonate [extracellular space] + ursodeoxycholate [cytosol] + s-glutathionyl-2-4-dinitrobenzene [extracellular space] | several | - | LOC100771780 | -
Resistance-Nodulation-Cell Division (RND) TCDB:2.A.60.1.14 | bicarbonate [cytosol] + s-glutathionyl-ethacrynic-acid [cytosol] + ursodeoxycholate [extracellular space] ⇌ bicarbonate [extracellular space] + s-glutathionyl-ethacrynic-acid [extracellular space] + ursodeoxycholate [cytosol] | several | - | LOC100771780 | -
prostaglandine E2 transport (ATP-dependent) | atp c10h12n5o13p3 [cytosol] + h2o [cytosol] + prostaglandin e2 [cytosol] → H+ [cytosol] + phosphate [cytosol] + adp c10h12n5o10p2 [cytosol] + prostaglandin e2 [extracellular space] | several | - | Abcc4 | -
prostaglandine E1 transport (ATP-dependent) | atp c10h12n5o13p3 [cytosol] + h2o [cytosol] + prostaglandin e1 [cytosol] → H+ [cytosol] + phosphate [cytosol] + adp c10h12n5o10p2 [cytosol] + prostaglandin e1 [extracellular space] | several | - | Abcc4 | -
Estrone-Sulphate Transport by ABCa8 | atp c10h12n5o13p3 [cytosol] + h2o [cytosol] + estrone 3-sulfate [extracellular space] → H+ [cytosol] + phosphate [cytosol] + adp c10h12n5o10p2 [cytosol] + estrone 3-sulfate [cytosol] | several | - | LOC100773221 | -
ethanol reversible transport | ethanol [extracellular space] ⇌ ethanol [cytosol] | several | - | - | -
fatty acid electroneutral transport | sodium [cytosol] + octadecanoate (n-c18:0) [cytosol] ⇌ sodium [extracellular space] + octadecanoate (n-c18:0) [extracellular space] | several | - | Slc27a3 or Slc27a4 or Slc27a1 or Slc27a2 or Slc27a5 or Slc27a6 | -
uptake of food iron by DMT1 transporter | H+ [extracellular space] + iron (fe2+) [extracellular space] → H+ [cytosol] + iron (fe2+) [cytosol] | several | - | Slc11a2 | -

Subsystem: TRANSPORT, EXTRACELLULAR